One subsystem of Path2Models BMID000000141624, a genome-scale metabolic model of Caldivirga maquilingensis (strain ATCC 700844 / DSM 13496 / JCM 10307 / IC-167): 10 reactions and 12 genes.
The model assigns no subsystems; reactions are grouped by the KEGG pathway of their KEGG reaction, so a group may be only a fragment of its pathway. Arrows are two-way because the pipeline did not curate directions.

reaction | equation | compartment | EC | gene rule | PMID
S-adenosylmethioninamine:spermidine 3-aminopropyltransferase | H(+) + 5'-S-methyl-5'-thioadenosine + spermine(4+) <=> spermidine(3+) + S-adenosylmethioninaminium | intracellular | 2.5.1.16, 2.5.1.22 | CMAQ_RS01955 [Cmaq_0383] or speE [Cmaq_1107] or MetaCyc_GH9M_393_MONOMER | -
S-adenosylmethioninamine:putrescine 3-aminopropyltransferase | H(+) + spermidine(3+) + 5'-S-methyl-5'-thioadenosine <=> putrescine + S-adenosylmethioninaminium | intracellular | 2.5.1.16 | CMAQ_RS01955 [Cmaq_0383] or speE [Cmaq_1107] or MetaCyc_GH9M_1131_MONOMER | -
S-adenosylmethioninamine:cadaverine 3-aminopropyltransferase | H(+) + 5'-S-methyl-5'-thioadenosine + aminopropylcadaverine <=> S-adenosylmethioninaminium + cadaverine | intracellular | 2.5.1.16 | CMAQ_RS01955 [Cmaq_0383] or speE [Cmaq_1107] | -
(5-Glutamyl)-peptide:amino-acid 5-glutamyltransferase | H2O + R-S-Glutathione <=> H(+) + R-S-Cysteinylglycine + L-glutamate | intracellular | 2.3.2.2 | CMAQ_RS06525 [Cmaq_1271] | -
R04951 | H2O + R-S-Cysteinylglycine <=> S-alkyl-L-cysteine + glycine | intracellular | 3.4.11.1, 3.4.11.2, 3.4.11.23, 3.4.13.- | CMAQ_RS01430 [Cmaq_0278] or CMAQ_RS04750 [Cmaq_0930] | -
L-cysteinylglycine dipeptidase | H2O + L-cysteinylglycine <=> glycine + L-cysteine zwitterion | intracellular | 3.4.11.1, 3.4.11.2, 3.4.11.23, 3.4.13.-, 3.4.13.18, 3.4.13.3 | CMAQ_RS01430 [Cmaq_0278] or CMAQ_RS04750 [Cmaq_0930] | -
glutathione gamma-glutamylaminopeptidase | H2O + glutathione <=> L-cysteinylglycine + L-glutamate | intracellular | 2.3.2.2, 3.4.11.4, 3.4.19.13 | CMAQ_RS06525 [Cmaq_1271] | -
glutathione:L-amino-acid 5-glutamyltransferase | H(+) + an L-amino acid + glutathione <=> 5-L-glutamyl amino acid + L-cysteinylglycine | intracellular | 2.3.2.2 | CMAQ_RS06525 [Cmaq_1271] or MetaCyc_GH9M_1302_MONOMER | -
5-oxo-L-proline amidohydrolase (ATP-hydrolysing) | 2 H2O + ATP + 5-oxo-L-prolinate <=> H(+) + ADP + L-glutamate + phosphate | intracellular | 3.5.2.9 | MetaCyc_GH9M_1865_MONOMER or MetaCyc_GH9M_1428_MONOMER or MetaCyc_GH9M_1429_MONOMER | -
Isocitrate:NADP+ oxidoreductase (decarboxylating) | CO(2) + 2-oxoglutarate + NADPH <=> NADP(+) + isocitrate(3-) | intracellular | 1.1.1.42 | CMAQ_RS08940 [Cmaq_1738] | -

Subsystem: Glutathione metabolism